Path2Models BMID000000141267: Valine, leucine and isoleucine degradation
Organism: Hydrogenobacter thermophilus (strain DSM 6534 / IAM 12695 / TK-6)
11 reactions and 18 genes.
The model assigns no subsystems; reactions are grouped by the KEGG pathway of their KEGG reaction, so a group may be only a fragment of its pathway. Arrows are two-way because the pipeline did not curate directions.

reaction | equation | compartment | EC | gene rule | PMID
L-Isoleucine:oxygen oxidoreductase (deaminating) | H2O + L-isoleucine zwitterion + dioxygen <-> NH4(+) + hydrogen peroxide + (S)-3-methyl-2-oxovalerate | intracellular | 1.4.3.2 | HTH_0234 | -
L-Isoleucine:2-oxoglutarate aminotransferase | 2-oxoglutarate + L-isoleucine zwitterion <-> (S)-3-methyl-2-oxovalerate + L-glutamate | intracellular | 2.6.1.42, 2.6.1.67 | HTH_0234 or MetaCyc_GC72_372_MONOMER | -
R07603 | 2 H(+) + (S)-3-methyl-2-oxovalerate + Thiamine diphosphate <-> CO(2) + 2-Methyl-1-hydroxybutyl-TPP | intracellular | 1.2.4.4 | HTH_1209 or HTH_1496 | -
R07604 | H(+) + [Dihydrolipoyllysine-residue (2-methylpropanoyl)transferase] S-(2-methylbutanoyl)dihydrolipoyllysine + Thiamine diphosphate <-> 2-Methyl-1-hydroxybutyl-TPP + Enzyme N6-(lipoyl)lysine | intracellular | 1.2.4.4 | HTH_1209 or HTH_1496 | -
enzyme N6-(dihydrolipoyl)lysine:NAD+ oxidoreductase | H(+) + NADH(2-) + Enzyme N6-(lipoyl)lysine <-> dihydrolipoylprotein + NAD(+) | intracellular | 1.8.1.4 | HTH_1209 or HTH_1496 or HTH_1092 or HTH_1093 or HTH_1493 or HTH_1494 or HTH_1495 or HTH_1095 or HTH_1096 or HTH_1097 or HTH_1098 or HTH_1551 or HTH_1552 or HTH_1553 | -
(S)-2-methylbutanoyl-CoA:enzyme N6-(dihydrolipoyl)lysine S-(2-methylbutanoyl)transferase | dihydrolipoylprotein + 2-methylbutanoyl-CoA <-> CoA + [Dihydrolipoyllysine-residue (2-methylpropanoyl)transferase] S-(2-methylbutanoyl)dihydrolipoyllysine | intracellular | 2.3.1.168 | HTH_1209 or HTH_1496 | -
3-Hydroxy-2-methylpropanoate:NAD+ oxidoreductase | 3-hydroxy-2-isobutyrate + NAD(+) <-> H(+) + NADH(2-) + (S)-methylmalonate semialdehyde | intracellular | 1.1.1.31, 1.1.1.35 | HTH_0468 or MetaCyc_GC72_505_MONOMER | -
L-leucine:NAD+ oxidoreductase (deaminating) | H(+) + NADH(2-) + NH4(+) + 4-methyl-2-oxopentanoate <-> L-leucine zwitterion + H2O + NAD(+) | intracellular | 1.4.1.9 | HTH_0234 | -
L-Leucine:2-oxoglutarate aminotransferase | 4-methyl-2-oxopentanoate + L-glutamate <-> L-leucine zwitterion + 2-oxoglutarate | intracellular | 2.6.1.42, 2.6.1.6, 2.6.1.67 | HTH_0234 or MetaCyc_GC72_372_MONOMER | -
L-Valine:2-oxoglutarate aminotransferase | 3-methyl-2-oxobutanoate + L-glutamate <-> L-valine zwitterion + 2-oxoglutarate | intracellular | 2.6.1.42, 2.6.1.6 | HTH_0234 | -
L-Valine:NAD+ oxidoreductase(deaminating) | H(+) + NADH(2-) + NH4(+) + 3-methyl-2-oxobutanoate <-> L-valine zwitterion + H2O + NAD(+) | intracellular | 1.4.1.23, 1.4.1.9 | HTH_0234 | -

Genes: HTH_1209, HTH_1496, HTH_1092, HTH_1093, HTH_1493, HTH_1494, HTH_1495, HTH_1095, HTH_1096, HTH_1097, HTH_1098, HTH_1551, HTH_1552, HTH_1553, HTH_0234, MetaCyc_GC72_372_MONOMER, HTH_0468, MetaCyc_GC72_505_MONOMER